Citrate cycle (TCA cycle) - Bacillus sp. 1NLA3E
KEGG pathway baci00020
Organism: Bacillus sp. 1NLA3E (Prokaryotes > Bacteria > Bacilli > Bacillus)
Genes are placed on KEGG's reference pathway by orthology. The organism may not use every step.
Class: Metabolism > Carbohydrate metabolism

Citrate cycle (TCA cycle, Krebs cycle) (module M00009, complete in this genome):
1) Acetyl-CoA + Oxaloacetate <=> Citrate. Citrate + CoA <=> Acetyl-CoA + H2O + Oxaloacetate (R00351, EC 2.3.3.5). Catalysed by 2-methylcitrate synthase: B1NLA3E_17155.
2) Citrate <=> Isocitrate. Citrate <=> cis-Aconitate + H2O (R01325, EC 4.2.1.3). Catalysed by aconitate hydratase A / 2-methylisocitrate dehydratase: B1NLA3E_10615. Then: Isocitrate <=> cis-Aconitate + H2O (R01900, EC 4.2.1.3). Catalysed by aconitate hydratase A / 2-methylisocitrate dehydratase: B1NLA3E_10615. Alternatively: Citrate <=> Isocitrate (R01324, EC 4.2.1.3). Catalysed by aconitate hydratase A / 2-methylisocitrate dehydratase: B1NLA3E_10615.
3) Isocitrate => 2-Oxoglutarate. Isocitrate + NADP+ <=> Oxalosuccinate + NADPH + H+ (R01899, EC 1.1.1.42). Catalysed by isocitrate dehydrogenase: B1NLA3E_17150. Then: Oxalosuccinate <=> 2-Oxoglutarate + CO2 (R00268, EC 1.1.1.42). Catalysed by isocitrate dehydrogenase: B1NLA3E_17150. Alternatively: Isocitrate + NADP+ <=> 2-Oxoglutarate + CO2 + NADPH + H+ (R00267, EC 1.1.1.42). Catalysed by isocitrate dehydrogenase: B1NLA3E_17150.
4) 2-Oxoglutarate + Enzyme N6-(lipoyl)lysine => [Dihydrolipoyllysine-residue succinyltransferase] S-succinyldihydrolipoyllysine. Reaction R00621 then R03316 or R01700. No gene is listed for this step.
5) [Dihydrolipoyllysine-residue succinyltransferase] S-succinyldihydrolipoyllysine <=> Succinyl-CoA + Enzyme N6-(dihydrolipoyl)lysine. Reaction R02570. No gene is listed for this step.
6) Enzyme N6-(dihydrolipoyl)lysine <=> Enzyme N6-(lipoyl)lysine. Enzyme N6-(dihydrolipoyl)lysine + NAD+ <=> Enzyme N6-(lipoyl)lysine + NADH + H+ (R07618, EC 1.8.1.4). Catalysed by dihydrolipoyl dehydrogenase: B1NLA3E_05740, acoL (B1NLA3E_12370), B1NLA3E_15380.
- Alternative to steps 4-5: 2-Oxoglutarate <=> Succinyl-CoA. 2 Reduced ferredoxin + Succinyl-CoA + CO2 + 2 H+ <=> 2 Oxidized ferredoxin + 2-Oxoglutarate + CoA (R01197, EC 1.2.7.11, 1.2.7.3). Catalysed by 2-oxoglutarate/2-oxoacid ferredoxin oxidoreductase subunit alpha: B1NLA3E_06820; 2-oxoglutarate/2-oxoacid ferredoxin oxidoreductase subunit beta: B1NLA3E_06825.
7) Succinyl-CoA <=> Succinate. ATP + Succinate + CoA <=> ADP + Orthophosphate + Succinyl-CoA (R00405, EC 6.2.1.5). Catalysed by succinyl-CoA synthetase alpha subunit: B1NLA3E_06525; succinyl-CoA synthetase beta subunit: sucC (B1NLA3E_06520). Alternatively: Succinyl-CoA + Acetate <=> Acetyl-CoA + Succinate (R10343, EC 2.8.3.18). Catalysed by succinyl-CoA:acetate CoA-transferase: B1NLA3E_01785.
8) Succinate <=> Fumarate. Quinone + Succinate <=> Hydroquinone + Fumarate (R02164, EC 1.3.5.1). Catalysed by succinate dehydrogenase flavoprotein subunit: sdhA (B1NLA3E_16940), sdhA (B1NLA3E_20380); succinate dehydrogenase iron-sulfur subunit: sdhB (B1NLA3E_16935), B1NLA3E_20280, sdhB (B1NLA3E_20375); succinate dehydrogenase cytochrome b subunit: B1NLA3E_16945, B1NLA3E_20385.
9) Fumarate <=> (S)-Malate. (S)-Malate <=> Fumarate + H2O (R01082, EC 4.2.1.2). Catalysed by fumarate hydratase, class I: B1NLA3E_02360; fumarate hydratase subunit alpha: B1NLA3E_20295; fumarate hydratase subunit beta: B1NLA3E_20290.
10) (S)-Malate => Oxaloacetate. (S)-Malate + NAD+ <=> Oxaloacetate + NADH + H+ (R00342, EC 1.1.1.37). Catalysed by malate dehydrogenase: B1NLA3E_17145. Alternatively: (S)-Malate + Quinone <=> Oxaloacetate + Hydroquinone (R00361, EC 1.1.5.4). Catalysed by malate dehydrogenase (quinone): B1NLA3E_22015.

Pyruvate oxidation, pyruvate => acetyl-CoA (module M00307, complete in this genome):
1) Pyruvate + Thiamin diphosphate => 2-(alpha-Hydroxyethyl)thiamine diphosphate. Pyruvate + Thiamin diphosphate <=> 2-(alpha-Hydroxyethyl)thiamine diphosphate + CO2 (R00014, EC 1.2.4.1). Catalysed by pyruvate dehydrogenase E1 component subunit alpha: B1NLA3E_05725; pyruvate dehydrogenase E1 component subunit beta: B1NLA3E_05730.
2) 2-(alpha-Hydroxyethyl)thiamine diphosphate + Enzyme N6-(lipoyl)lysine <=> [Dihydrolipoyllysine-residue acetyltransferase] S-acetyldihydrolipoyllysine + Thiamin diphosphate (R03270, EC 1.2.4.1). Catalysed by pyruvate dehydrogenase E1 component subunit alpha: B1NLA3E_05725; pyruvate dehydrogenase E1 component subunit beta: B1NLA3E_05730.
3) [Dihydrolipoyllysine-residue acetyltransferase] S-acetyldihydrolipoyllysine <=> Acetyl-CoA + Enzyme N6-(dihydrolipoyl)lysine. Acetyl-CoA + Enzyme N6-(dihydrolipoyl)lysine <=> CoA + [Dihydrolipoyllysine-residue acetyltransferase] S-acetyldihydrolipoyllysine (R02569, EC 2.3.1.12). Catalysed by pyruvate dehydrogenase E2 component (dihydrolipoyllysine-residue acetyltransferase): B1NLA3E_05735, B1NLA3E_12375.
- Alternative to steps 1-3: Pyruvate => Acetyl-CoA. Pyruvate + CoA + NAD+ <=> Acetyl-CoA + CO2 + NADH + H+ (R00209, EC 1.2.1.104). Catalysed by pyruvate dehydrogenase E1 component subunit alpha: B1NLA3E_05725; pyruvate dehydrogenase E1 component subunit beta: B1NLA3E_05730; dihydrolipoyl dehydrogenase: B1NLA3E_05740, acoL, B1NLA3E_15380; pyruvate dehydrogenase E2 component (dihydrolipoyllysine-residue acetyltransferase): B1NLA3E_05735, B1NLA3E_12375. Alternatively: 2 Reduced ferredoxin + Acetyl-CoA + CO2 + 2 H+ <=> 2 Oxidized ferredoxin + Pyruvate + CoA (R01196, EC 1.2.7.1, 1.2.7.11). Catalysed by pyruvate ferredoxin oxidoreductase alpha subunit: B1NLA3E_05260; pyruvate ferredoxin oxidoreductase gamma subunit: B1NLA3E_05255; 2-oxoglutarate/2-oxoacid ferredoxin oxidoreductase subunit alpha: B1NLA3E_06820; 2-oxoglutarate/2-oxoacid ferredoxin oxidoreductase subunit beta: B1NLA3E_06825.
4) Enzyme N6-(dihydrolipoyl)lysine <=> Enzyme N6-(lipoyl)lysine. Reaction R07618 (B1NLA3E_05740, acoL, B1NLA3E_15380), as in step 6 of module M00009.

Further reactions:
- Oxaloacetate => Phosphoenolpyruvate. ATP + Oxaloacetate <=> ADP + Phosphoenolpyruvate + CO2 (R00341, EC 4.1.1.49). Catalysed by phosphoenolpyruvate carboxykinase (ATP): B1NLA3E_17745.
- Pyruvate => Oxaloacetate. ATP + Pyruvate + HCO3- <=> ADP + Orthophosphate + Oxaloacetate (R00344, EC 6.4.1.1). Catalysed by pyruvate carboxylase: B1NLA3E_05865.

Other genes on the map:
- B1NLA3E_20275: heterodisulfide reductase subunit

Modules complete in this genome:
- Citrate cycle, first carbon oxidation, oxaloacetate => 2-oxoglutarate (M00010)
- Citrate cycle, second carbon oxidation, 2-oxoglutarate => oxaloacetate (M00011)
- Gluconeogenesis, oxaloacetate => fructose-6P (M00003)
- Citrate cycle (TCA cycle, Krebs cycle) (M00009)
- Pyruvate oxidation, pyruvate => acetyl-CoA (M00307)
